Transport, lysosomal in Homo sapiens
Subsystem of reconC (resendislab/Modeling_Heterogeneity_Cancer_Metabolism_MICOM), a genome-scale metabolic model of Homo sapiens. It holds 11 reactions and 23 genes.

- aldehydo-N-acetyl-D-glucosamine [lysosome] → aldehydo-N-acetyl-D-glucosamine [cytoplasm]. N-acetyl-glucosamine lysosomal efflux, no gene assigned. PMID 2784441, 3753439.
- H+ [cytoplasm] + N-acetylneuraminate [cytoplasm] ⇌ H+ [lysosome] + N-acetylneuraminate [lysosome]. N-acetylneuraminate transport into lysososme, encoded by SLC17A5. PMID 2768261, 10581036, 2768266. H symport into lysososome. See PMID: 2768261 and PMID: 10581036 ( for human evidence). Sialic acid storage disorders (due to transporter mutations) require import and export e.g. PMID: 2768266 NJ
- H2O [cytoplasm] + ATP(4-) [cytoplasm] → ADP(3-) [cytoplasm] + phosphate [cytoplasm] + H+ [lysosome]. V-type ATPase, H+ transporting, lysosomal (EC 3.6.3.14), encoded by (TCIRG1 and ATP6V1D and ATP6V0D1 and ATP6V1F and ATP6V1E2 and ATP6V1C2 and ATP6V1G3 and ATP6V1H and ATP6V1A and ATP6V1B1 and ATP6V0C and ATP6V0B and ATP6V0E1) or (TCIRG1 and ATP6V1D and ATP6V0D1 and ATP6V1F and ATP6V1E2 and ATP6V1C2 and ATP6V1G3 and ATP6V1H and ATP6V1A and ATP6V1B2 and ATP6V0C and ATP6V0B and ATP6V0E1) or (TCIRG1 and ATP6V1D and ATP6V0D1 and ATP6V1F and ATP6V1E2 and ATP6V1C2 and ATP6V1H and ATP6V1A and ATP6V1B1 and ATP6V0C and ATP6V0B and ATP6V1G2 and ATP6V0E1) or (TCIRG1 and ATP6V1D and ATP6V0D1 and ATP6V1F and ATP6V1E2 and ATP6V1C2 and ATP6V1H and ATP6V1A and ATP6V1B1 and ATP6V0C and ATP6V0B and ATP6V0E1 and ATP6V1G1) or (TCIRG1 and ATP6V1D and ATP6V0D1 and ATP6V1F and ATP6V1E2 and ATP6V1C2 and ATP6V1H and ATP6V1A and ATP6V1B2 and ATP6V0C and ATP6V0B and ATP6V1G2 and ATP6V0E1) or (TCIRG1 and ATP6V1D and ATP6V0D1 and ATP6V1F and ATP6V1E2 and ATP6V1C2 and ATP6V1H and ATP6V1A and ATP6V1B2 and ATP6V0C and ATP6V0B and ATP6V0E1 and ATP6V1G1) or (TCIRG1 and ATP6V1D and ATP6V0D1 and ATP6V1F and ATP6V1E2 and ATP6V1G3 and ATP6V1H and ATP6V1A and ATP6V1B1 and ATP6V0C and ATP6V1C1 and ATP6V0B and ATP6V0E1) or (TCIRG1 and ATP6V1D and ATP6V0D1 and ATP6V1F and ATP6V1E2 and ATP6V1G3 and ATP6V1H and ATP6V1A and ATP6V1B2 and ATP6V0C and ATP6V1C1 and ATP6V0B and ATP6V0E1) or (TCIRG1 and ATP6V1D and ATP6V0D1 and ATP6V1F and ATP6V1E2 and ATP6V1H and ATP6V1A and ATP6V1B1 and ATP6V0C and ATP6V1C1 and ATP6V0B and ATP6V1G2 and ATP6V0E1) or (TCIRG1 and ATP6V1D and ATP6V0D1 and ATP6V1F and ATP6V1E2 and ATP6V1H and ATP6V1A and ATP6V1B1 and ATP6V0C and ATP6V1C1 and ATP6V0B and ATP6V0E1 and ATP6V1G1) or (TCIRG1 and ATP6V1D and ATP6V0D1 and ATP6V1F and ATP6V1E2 and ATP6V1H and ATP6V1A and ATP6V1B2 and ATP6V0C and ATP6V1C1 and ATP6V0B and ATP6V1G2 and ATP6V0E1) or (TCIRG1 and ATP6V1D and ATP6V0D1 and ATP6V1F and ATP6V1E2 and ATP6V1H and ATP6V1A and ATP6V1B2 and ATP6V0C and ATP6V1C1 and ATP6V0B and ATP6V0E1 and ATP6V1G1) or (TCIRG1 and ATP6V1D and ATP6V0D1 and ATP6V1F and ATP6V1C2 and ATP6V1G3 and ATP6V1H and ATP6V1A and ATP6V1B1 and ATP6V0C and ATP6V1E1 and ATP6V0B and ATP6V0E1) or (TCIRG1 and ATP6V1D and ATP6V0D1 and ATP6V1F and ATP6V1C2 and ATP6V1G3 and ATP6V1H and ATP6V1A and ATP6V1B2 and ATP6V0C and ATP6V1E1 and ATP6V0B and ATP6V0E1) or (TCIRG1 and ATP6V1D and ATP6V0D1 and ATP6V1F and ATP6V1C2 and ATP6V1H and ATP6V1A and ATP6V1B1 and ATP6V0C and ATP6V1E1 and ATP6V0B and ATP6V1G2 and ATP6V0E1) or (TCIRG1 and ATP6V1D and ATP6V0D1 and ATP6V1F and ATP6V1C2 and ATP6V1H and ATP6V1A and ATP6V1B1 and ATP6V0C and ATP6V1E1 and ATP6V0B and ATP6V0E1 and ATP6V1G1) or (TCIRG1 and ATP6V1D and ATP6V0D1 and ATP6V1F and ATP6V1C2 and ATP6V1H and ATP6V1A and ATP6V1B2 and ATP6V0C and ATP6V1E1 and ATP6V0B and ATP6V1G2 and ATP6V0E1) or (TCIRG1 and ATP6V1D and ATP6V0D1 and ATP6V1F and ATP6V1C2 and ATP6V1H and ATP6V1A and ATP6V1B2 and ATP6V0C and ATP6V1E1 and ATP6V0B and ATP6V0E1 and ATP6V1G1) or (TCIRG1 and ATP6V1D and ATP6V0D1 and ATP6V1F and ATP6V1G3 and ATP6V1H and ATP6V1A and ATP6V1B1 and ATP6V0C and ATP6V1C1 and ATP6V1E1 and ATP6V0B and ATP6V0E1) or (TCIRG1 and ATP6V1D and ATP6V0D1 and ATP6V1F and ATP6V1G3 and ATP6V1H and ATP6V1A and ATP6V1B2 and ATP6V0C and ATP6V1C1 and ATP6V1E1 and ATP6V0B and ATP6V0E1) or (TCIRG1 and ATP6V1D and ATP6V0D1 and ATP6V1F and ATP6V1H and ATP6V1A and ATP6V1B1 and ATP6V0C and ATP6V1C1 and ATP6V1E1 and ATP6V0B and ATP6V1G2 and ATP6V0E1) or (TCIRG1 and ATP6V1D and ATP6V0D1 and ATP6V1F and ATP6V1H and ATP6V1A and ATP6V1B1 and ATP6V0C and ATP6V1C1 and ATP6V1E1 and ATP6V0B and ATP6V0E1 and ATP6V1G1) or (TCIRG1 and ATP6V1D and ATP6V0D1 and ATP6V1F and ATP6V1H and ATP6V1A and ATP6V1B2 and ATP6V0C and ATP6V1C1 and ATP6V1E1 and ATP6V0B and ATP6V1G2 and ATP6V0E1) or (TCIRG1 and ATP6V1D and ATP6V0D1 and ATP6V1F and ATP6V1H and ATP6V1A and ATP6V1B2 and ATP6V0C and ATP6V1C1 and ATP6V1E1 and ATP6V0B and ATP6V0E1 and ATP6V1G1) or (TCIRG1 and ATP6V1D and ATP6V1F and ATP6V1E2 and ATP6V1C2 and ATP6V1G3 and ATP6V0D2 and ATP6V1H and ATP6V1A and ATP6V1B1 and ATP6V0C and ATP6V0B and ATP6V0E1) or (TCIRG1 and ATP6V1D and ATP6V1F and ATP6V1E2 and ATP6V1C2 and ATP6V1G3 and ATP6V0D2 and ATP6V1H and ATP6V1A and ATP6V1B2 and ATP6V0C and ATP6V0B and ATP6V0E1) or (TCIRG1 and ATP6V1D and ATP6V1F and ATP6V1E2 and ATP6V1C2 and ATP6V0D2 and ATP6V1H and ATP6V1A and ATP6V1B1 and ATP6V0C and ATP6V0B and ATP6V1G2 and ATP6V0E1) or (TCIRG1 and ATP6V1D and ATP6V1F and ATP6V1E2 and ATP6V1C2 and ATP6V0D2 and ATP6V1H and ATP6V1A and ATP6V1B1 and ATP6V0C and ATP6V0B and ATP6V0E1 and ATP6V1G1) or (TCIRG1 and ATP6V1D and ATP6V1F and ATP6V1E2 and ATP6V1C2 and ATP6V0D2 and ATP6V1H and ATP6V1A and ATP6V1B2 and ATP6V0C and ATP6V0B and ATP6V1G2 and ATP6V0E1) or (TCIRG1 and ATP6V1D and ATP6V1F and ATP6V1E2 and ATP6V1C2 and ATP6V0D2 and ATP6V1H and ATP6V1A and ATP6V1B2 and ATP6V0C and ATP6V0B and ATP6V0E1 and ATP6V1G1) or (TCIRG1 and ATP6V1D and ATP6V1F and ATP6V1E2 and ATP6V1G3 and ATP6V0D2 and ATP6V1H and ATP6V1A and ATP6V1B1 and ATP6V0C and ATP6V1C1 and ATP6V0B and ATP6V0E1) or (TCIRG1 and ATP6V1D and ATP6V1F and ATP6V1E2 and ATP6V1G3 and ATP6V0D2 and ATP6V1H and ATP6V1A and ATP6V1B2 and ATP6V0C and ATP6V1C1 and ATP6V0B and ATP6V0E1) or (TCIRG1 and ATP6V1D and ATP6V1F and ATP6V1E2 and ATP6V0D2 and ATP6V1H and ATP6V1A and ATP6V1B1 and ATP6V0C and ATP6V1C1 and ATP6V0B and ATP6V1G2 and ATP6V0E1) or (TCIRG1 and ATP6V1D and ATP6V1F and ATP6V1E2 and ATP6V0D2 and ATP6V1H and ATP6V1A and ATP6V1B1 and ATP6V0C and ATP6V1C1 and ATP6V0B and ATP6V0E1 and ATP6V1G1) or (TCIRG1 and ATP6V1D and ATP6V1F and ATP6V1E2 and ATP6V0D2 and ATP6V1H and ATP6V1A and ATP6V1B2 and ATP6V0C and ATP6V1C1 and ATP6V0B and ATP6V1G2 and ATP6V0E1) or (TCIRG1 and ATP6V1D and ATP6V1F and ATP6V1E2 and ATP6V0D2 and ATP6V1H and ATP6V1A and ATP6V1B2 and ATP6V0C and ATP6V1C1 and ATP6V0B and ATP6V0E1 and ATP6V1G1) or (TCIRG1 and ATP6V1D and ATP6V1F and ATP6V1C2 and ATP6V1G3 and ATP6V0D2 and ATP6V1H and ATP6V1A and ATP6V1B1 and ATP6V0C and ATP6V1E1 and ATP6V0B and ATP6V0E1) or (TCIRG1 and ATP6V1D and ATP6V1F and ATP6V1C2 and ATP6V1G3 and ATP6V0D2 and ATP6V1H and ATP6V1A and ATP6V1B2 and ATP6V0C and ATP6V1E1 and ATP6V0B and ATP6V0E1) or (TCIRG1 and ATP6V1D and ATP6V1F and ATP6V1C2 and ATP6V0D2 and ATP6V1H and ATP6V1A and ATP6V1B1 and ATP6V0C and ATP6V1E1 and ATP6V0B and ATP6V1G2 and ATP6V0E1) or (TCIRG1 and ATP6V1D and ATP6V1F and ATP6V1C2 and ATP6V0D2 and ATP6V1H and ATP6V1A and ATP6V1B1 and ATP6V0C and ATP6V1E1 and ATP6V0B and ATP6V0E1 and ATP6V1G1) or (TCIRG1 and ATP6V1D and ATP6V1F and ATP6V1C2 and ATP6V0D2 and ATP6V1H and ATP6V1A and ATP6V1B2 and ATP6V0C and ATP6V1E1 and ATP6V0B and ATP6V1G2 and ATP6V0E1) or (TCIRG1 and ATP6V1D and ATP6V1F and ATP6V1C2 and ATP6V0D2 and ATP6V1H and ATP6V1A and ATP6V1B2 and ATP6V0C and ATP6V1E1 and ATP6V0B and ATP6V0E1 and ATP6V1G1) or (TCIRG1 and ATP6V1D and ATP6V1F and ATP6V1G3 and ATP6V0D2 and ATP6V1H and ATP6V1A and ATP6V1B1 and ATP6V0C and ATP6V1C1 and ATP6V1E1 and ATP6V0B and ATP6V0E1) or (TCIRG1 and ATP6V1D and ATP6V1F and ATP6V1G3 and ATP6V0D2 and ATP6V1H and ATP6V1A and ATP6V1B2 and ATP6V0C and ATP6V1C1 and ATP6V1E1 and ATP6V0B and ATP6V0E1) or (TCIRG1 and ATP6V1D and ATP6V1F and ATP6V0D2 and ATP6V1H and ATP6V1A and ATP6V1B1 and ATP6V0C and ATP6V1C1 and ATP6V1E1 and ATP6V0B and ATP6V1G2 and ATP6V0E1) or (TCIRG1 and ATP6V1D and ATP6V1F and ATP6V0D2 and ATP6V1H and ATP6V1A and ATP6V1B1 and ATP6V0C and ATP6V1C1 and ATP6V1E1 and ATP6V0B and ATP6V0E1 and ATP6V1G1) or (TCIRG1 and ATP6V1D and ATP6V1F and ATP6V0D2 and ATP6V1H and ATP6V1A and ATP6V1B2 and ATP6V0C and ATP6V1C1 and ATP6V1E1 and ATP6V0B and ATP6V1G2 and ATP6V0E1) or (TCIRG1 and ATP6V1D and ATP6V1F and ATP6V0D2 and ATP6V1H and ATP6V1A and ATP6V1B2 and ATP6V0C and ATP6V1C1 and ATP6V1E1 and ATP6V0B and ATP6V0E1 and ATP6V1G1) or (ATP6V1D and ATP6V0D1 and ATP6V1F and ATP6V1E2 and ATP6V1C2 and ATP6V1G3 and ATP6V1H and ATP6V0A2 and ATP6V1A and ATP6V1B1 and ATP6V0C and ATP6V0B and ATP6V0E1) or (ATP6V1D and ATP6V0D1 and ATP6V1F and ATP6V1E2 and ATP6V1C2 and ATP6V1G3 and ATP6V1H and ATP6V0A2 and ATP6V1A and ATP6V1B2 and ATP6V0C and ATP6V0B and ATP6V0E1) or (ATP6V1D and ATP6V0D1 and ATP6V1F and ATP6V1E2 and ATP6V1C2 and ATP6V1G3 and ATP6V1H and ATP6V1A and ATP6V1B1 and ATP6V0C and ATP6V0B and ATP6V0E1 and ATP6V0A1) or (ATP6V1D and ATP6V0D1 and ATP6V1F and ATP6V1E2 and ATP6V1C2 and ATP6V1G3 and ATP6V1H and ATP6V1A and ATP6V1B1 and ATP6V0C and ATP6V0B and ATP6V0E1 and ATP6V0A4) or (ATP6V1D and ATP6V0D1 and ATP6V1F and ATP6V1E2 and ATP6V1C2 and ATP6V1G3 and ATP6V1H and ATP6V1A and ATP6V1B2 and ATP6V0C and ATP6V0B and ATP6V0E1 and ATP6V0A1) or (ATP6V1D and ATP6V0D1 and ATP6V1F and ATP6V1E2 and ATP6V1C2 and ATP6V1G3 and ATP6V1H and ATP6V1A and ATP6V1B2 and ATP6V0C and ATP6V0B and ATP6V0E1 and ATP6V0A4) or (ATP6V1D and ATP6V0D1 and ATP6V1F and ATP6V1E2 and ATP6V1C2 and ATP6V1H and ATP6V0A2 and ATP6V1A and ATP6V1B1 and ATP6V0C and ATP6V0B and ATP6V1G2 and ATP6V0E1) or (ATP6V1D and ATP6V0D1 and ATP6V1F and ATP6V1E2 and ATP6V1C2 and ATP6V1H and ATP6V0A2 and ATP6V1A and ATP6V1B1 and ATP6V0C and ATP6V0B and ATP6V0E1 and ATP6V1G1) or (ATP6V1D and ATP6V0D1 and ATP6V1F and ATP6V1E2 and ATP6V1C2 and ATP6V1H and ATP6V0A2 and ATP6V1A and ATP6V1B2 and ATP6V0C and ATP6V0B and ATP6V1G2 and ATP6V0E1) or (ATP6V1D and ATP6V0D1 and ATP6V1F and ATP6V1E2 and ATP6V1C2 and ATP6V1H and ATP6V0A2 and ATP6V1A and ATP6V1B2 and ATP6V0C and ATP6V0B and ATP6V0E1 and ATP6V1G1) or (ATP6V1D and ATP6V0D1 and ATP6V1F and ATP6V1E2 and ATP6V1C2 and ATP6V1H and ATP6V1A and ATP6V1B1 and ATP6V0C and ATP6V0B and ATP6V1G2 and ATP6V0E1 and ATP6V0A1) or (ATP6V1D and ATP6V0D1 and ATP6V1F and ATP6V1E2 and ATP6V1C2 and ATP6V1H and ATP6V1A and ATP6V1B1 and ATP6V0C and ATP6V0B and ATP6V1G2 and ATP6V0E1 and ATP6V0A4) or (ATP6V1D and ATP6V0D1 and ATP6V1F and ATP6V1E2 and ATP6V1C2 and ATP6V1H and ATP6V1A and ATP6V1B1 and ATP6V0C and ATP6V0B and ATP6V0E1 and ATP6V1G1 and ATP6V0A1) or (ATP6V1D and ATP6V0D1 and ATP6V1F and ATP6V1E2 and ATP6V1C2 and ATP6V1H and ATP6V1A and ATP6V1B1 and ATP6V0C and ATP6V0B and ATP6V0E1 and ATP6V1G1 and ATP6V0A4) or (ATP6V1D and ATP6V0D1 and ATP6V1F and ATP6V1E2 and ATP6V1C2 and ATP6V1H and ATP6V1A and ATP6V1B2 and ATP6V0C and ATP6V0B and ATP6V1G2 and ATP6V0E1 and ATP6V0A1) or (ATP6V1D and ATP6V0D1 and ATP6V1F and ATP6V1E2 and ATP6V1C2 and ATP6V1H and ATP6V1A and ATP6V1B2 and ATP6V0C and ATP6V0B and ATP6V1G2 and ATP6V0E1 and ATP6V0A4) or (ATP6V1D and ATP6V0D1 and ATP6V1F and ATP6V1E2 and ATP6V1C2 and ATP6V1H and ATP6V1A and ATP6V1B2 and ATP6V0C and ATP6V0B and ATP6V0E1 and ATP6V1G1 and ATP6V0A1) or (ATP6V1D and ATP6V0D1 and ATP6V1F and ATP6V1E2 and ATP6V1C2 and ATP6V1H and ATP6V1A and ATP6V1B2 and ATP6V0C and ATP6V0B and ATP6V0E1 and ATP6V1G1 and ATP6V0A4) or (ATP6V1D and ATP6V0D1 and ATP6V1F and ATP6V1E2 and ATP6V1G3 and ATP6V1H and ATP6V0A2 and ATP6V1A and ATP6V1B1 and ATP6V0C and ATP6V1C1 and ATP6V0B and ATP6V0E1) or (ATP6V1D and ATP6V0D1 and ATP6V1F and ATP6V1E2 and ATP6V1G3 and ATP6V1H and ATP6V0A2 and ATP6V1A and ATP6V1B2 and ATP6V0C and ATP6V1C1 and ATP6V0B and ATP6V0E1) or (ATP6V1D and ATP6V0D1 and ATP6V1F and ATP6V1E2 and ATP6V1G3 and ATP6V1H and ATP6V1A and ATP6V1B1 and ATP6V0C and ATP6V1C1 and ATP6V0B and ATP6V0E1 and ATP6V0A1) or (ATP6V1D and ATP6V0D1 and ATP6V1F and ATP6V1E2 and ATP6V1G3 and ATP6V1H and ATP6V1A and ATP6V1B1 and ATP6V0C and ATP6V1C1 and ATP6V0B and ATP6V0E1 and ATP6V0A4) or (ATP6V1D and ATP6V0D1 and ATP6V1F and ATP6V1E2 and ATP6V1G3 and ATP6V1H and ATP6V1A and ATP6V1B2 and ATP6V0C and ATP6V1C1 and ATP6V0B and ATP6V0E1 and ATP6V0A1) or (ATP6V1D and ATP6V0D1 and ATP6V1F and ATP6V1E2 and ATP6V1G3 and ATP6V1H and ATP6V1A and ATP6V1B2 and ATP6V0C and ATP6V1C1 and ATP6V0B and ATP6V0E1 and ATP6V0A4) or (ATP6V1D and ATP6V0D1 and ATP6V1F and ATP6V1E2 and ATP6V1H and ATP6V0A2 and ATP6V1A and ATP6V1B1 and ATP6V0C and ATP6V1C1 and ATP6V0B and ATP6V1G2 and ATP6V0E1) or (ATP6V1D and ATP6V0D1 and ATP6V1F and ATP6V1E2 and ATP6V1H and ATP6V0A2 and ATP6V1A and ATP6V1B1 and ATP6V0C and ATP6V1C1 and ATP6V0B and ATP6V0E1 and ATP6V1G1) or (ATP6V1D and ATP6V0D1 and ATP6V1F and ATP6V1E2 and ATP6V1H and ATP6V0A2 and ATP6V1A and ATP6V1B2 and ATP6V0C and ATP6V1C1 and ATP6V0B and ATP6V1G2 and ATP6V0E1) or (ATP6V1D and ATP6V0D1 and ATP6V1F and ATP6V1E2 and ATP6V1H and ATP6V0A2 and ATP6V1A and ATP6V1B2 and ATP6V0C and ATP6V1C1 and ATP6V0B and ATP6V0E1 and ATP6V1G1) or (ATP6V1D and ATP6V0D1 and ATP6V1F and ATP6V1E2 and ATP6V1H and ATP6V1A and ATP6V1B1 and ATP6V0C and ATP6V1C1 and ATP6V0B and ATP6V1G2 and ATP6V0E1 and ATP6V0A1) or (ATP6V1D and ATP6V0D1 and ATP6V1F and ATP6V1E2 and ATP6V1H and ATP6V1A and ATP6V1B1 and ATP6V0C and ATP6V1C1 and ATP6V0B and ATP6V1G2 and ATP6V0E1 and ATP6V0A4) or (ATP6V1D and ATP6V0D1 and ATP6V1F and ATP6V1E2 and ATP6V1H and ATP6V1A and ATP6V1B1 and ATP6V0C and ATP6V1C1 and ATP6V0B and ATP6V0E1 and ATP6V1G1 and ATP6V0A1) or (ATP6V1D and ATP6V0D1 and ATP6V1F and ATP6V1E2 and ATP6V1H and ATP6V1A and ATP6V1B1 and ATP6V0C and ATP6V1C1 and ATP6V0B and ATP6V0E1 and ATP6V1G1 and ATP6V0A4) or (ATP6V1D and ATP6V0D1 and ATP6V1F and ATP6V1E2 and ATP6V1H and ATP6V1A and ATP6V1B2 and ATP6V0C and ATP6V1C1 and ATP6V0B and ATP6V1G2 and ATP6V0E1 and ATP6V0A1) or (ATP6V1D and ATP6V0D1 and ATP6V1F and ATP6V1E2 and ATP6V1H and ATP6V1A and ATP6V1B2 and ATP6V0C and ATP6V1C1 and ATP6V0B and ATP6V1G2 and ATP6V0E1 and ATP6V0A4) or (ATP6V1D and ATP6V0D1 and ATP6V1F and ATP6V1E2 and ATP6V1H and ATP6V1A and ATP6V1B2 and ATP6V0C and ATP6V1C1 and ATP6V0B and ATP6V0E1 and ATP6V1G1 and ATP6V0A1) or (ATP6V1D and ATP6V0D1 and ATP6V1F and ATP6V1E2 and ATP6V1H and ATP6V1A and ATP6V1B2 and ATP6V0C and ATP6V1C1 and ATP6V0B and ATP6V0E1 and ATP6V1G1 and ATP6V0A4) or (ATP6V1D and ATP6V0D1 and ATP6V1F and ATP6V1C2 and ATP6V1G3 and ATP6V1H and ATP6V0A2 and ATP6V1A and ATP6V1B1 and ATP6V0C and ATP6V1E1 and ATP6V0B and ATP6V0E1) or (ATP6V1D and ATP6V0D1 and ATP6V1F and ATP6V1C2 and ATP6V1G3 and ATP6V1H and ATP6V0A2 and ATP6V1A and ATP6V1B2 and ATP6V0C and ATP6V1E1 and ATP6V0B and ATP6V0E1) or (ATP6V1D and ATP6V0D1 and ATP6V1F and ATP6V1C2 and ATP6V1G3 and ATP6V1H and ATP6V1A and ATP6V1B1 and ATP6V0C and ATP6V1E1 and ATP6V0B and ATP6V0E1 and ATP6V0A1) or (ATP6V1D and ATP6V0D1 and ATP6V1F and ATP6V1C2 and ATP6V1G3 and ATP6V1H and ATP6V1A and ATP6V1B1 and ATP6V0C and ATP6V1E1 and ATP6V0B and ATP6V0E1 and ATP6V0A4) or (ATP6V1D and ATP6V0D1 and ATP6V1F and ATP6V1C2 and ATP6V1G3 and ATP6V1H and ATP6V1A and ATP6V1B2 and ATP6V0C and ATP6V1E1 and ATP6V0B and ATP6V0E1 and ATP6V0A1) or (ATP6V1D and ATP6V0D1 and ATP6V1F and ATP6V1C2 and ATP6V1G3 and ATP6V1H and ATP6V1A and ATP6V1B2 and ATP6V0C and ATP6V1E1 and ATP6V0B and ATP6V0E1 and ATP6V0A4) or (ATP6V1D and ATP6V0D1 and ATP6V1F and ATP6V1C2 and ATP6V1H and ATP6V0A2 and ATP6V1A and ATP6V1B1 and ATP6V0C and ATP6V1E1 and ATP6V0B and ATP6V1G2 and ATP6V0E1) or (ATP6V1D and ATP6V0D1 and ATP6V1F and ATP6V1C2 and ATP6V1H and ATP6V0A2 and ATP6V1A and ATP6V1B1 and ATP6V0C and ATP6V1E1 and ATP6V0B and ATP6V0E1 and ATP6V1G1) or (ATP6V1D and ATP6V0D1 and ATP6V1F and ATP6V1C2 and ATP6V1H and ATP6V0A2 and ATP6V1A and ATP6V1B2 and ATP6V0C and ATP6V1E1 and ATP6V0B and ATP6V1G2 and ATP6V0E1) or (ATP6V1D and ATP6V0D1 and ATP6V1F and ATP6V1C2 and ATP6V1H and ATP6V0A2 and ATP6V1A and ATP6V1B2 and ATP6V0C and ATP6V1E1 and ATP6V0B and ATP6V0E1 and ATP6V1G1) or (ATP6V1D and ATP6V0D1 and ATP6V1F and ATP6V1C2 and ATP6V1H and ATP6V1A and ATP6V1B1 and ATP6V0C and ATP6V1E1 and ATP6V0B and ATP6V1G2 and ATP6V0E1 and ATP6V0A1) or (ATP6V1D and ATP6V0D1 and ATP6V1F and ATP6V1C2 and ATP6V1H and ATP6V1A and ATP6V1B1 and ATP6V0C and ATP6V1E1 and ATP6V0B and ATP6V1G2 and ATP6V0E1 and ATP6V0A4) or (ATP6V1D and ATP6V0D1 and ATP6V1F and ATP6V1C2 and ATP6V1H and ATP6V1A and ATP6V1B1 and ATP6V0C and ATP6V1E1 and ATP6V0B and ATP6V0E1 and ATP6V1G1 and ATP6V0A1) or (ATP6V1D and ATP6V0D1 and ATP6V1F and ATP6V1C2 and ATP6V1H and ATP6V1A and ATP6V1B1 and ATP6V0C and ATP6V1E1 and ATP6V0B and ATP6V0E1 and ATP6V1G1 and ATP6V0A4) or (ATP6V1D and ATP6V0D1 and ATP6V1F and ATP6V1C2 and ATP6V1H and ATP6V1A and ATP6V1B2 and ATP6V0C and ATP6V1E1 and ATP6V0B and ATP6V1G2 and ATP6V0E1 and ATP6V0A1) or (ATP6V1D and ATP6V0D1 and ATP6V1F and ATP6V1C2 and ATP6V1H and ATP6V1A and ATP6V1B2 and ATP6V0C and ATP6V1E1 and ATP6V0B and ATP6V1G2 and ATP6V0E1 and ATP6V0A4) or (ATP6V1D and ATP6V0D1 and ATP6V1F and ATP6V1C2 and ATP6V1H and ATP6V1A and ATP6V1B2 and ATP6V0C and ATP6V1E1 and ATP6V0B and ATP6V0E1 and ATP6V1G1 and ATP6V0A1) or (ATP6V1D and ATP6V0D1 and ATP6V1F and ATP6V1C2 and ATP6V1H and ATP6V1A and ATP6V1B2 and ATP6V0C and ATP6V1E1 and ATP6V0B and ATP6V0E1 and ATP6V1G1 and ATP6V0A4) or (ATP6V1D and ATP6V0D1 and ATP6V1F and ATP6V1G3 and ATP6V1H and ATP6V0A2 and ATP6V1A and ATP6V1B1 and ATP6V0C and ATP6V1C1 and ATP6V1E1 and ATP6V0B and ATP6V0E1) or (ATP6V1D and ATP6V0D1 and ATP6V1F and ATP6V1G3 and ATP6V1H and ATP6V0A2 and ATP6V1A and ATP6V1B2 and ATP6V0C and ATP6V1C1 and ATP6V1E1 and ATP6V0B and ATP6V0E1) or (ATP6V1D and ATP6V0D1 and ATP6V1F and ATP6V1G3 and ATP6V1H and ATP6V1A and ATP6V1B1 and ATP6V0C and ATP6V1C1 and ATP6V1E1 and ATP6V0B and ATP6V0E1 and ATP6V0A1) or (ATP6V1D and ATP6V0D1 and ATP6V1F and ATP6V1G3 and ATP6V1H and ATP6V1A and ATP6V1B1 and ATP6V0C and ATP6V1C1 and ATP6V1E1 and ATP6V0B and ATP6V0E1 and ATP6V0A4) or (ATP6V1D and ATP6V0D1 and ATP6V1F and ATP6V1G3 and ATP6V1H and ATP6V1A and ATP6V1B2 and ATP6V0C and ATP6V1C1 and ATP6V1E1 and ATP6V0B and ATP6V0E1 and ATP6V0A1) or (ATP6V1D and ATP6V0D1 and ATP6V1F and ATP6V1G3 and ATP6V1H and ATP6V1A and ATP6V1B2 and ATP6V0C and ATP6V1C1 and ATP6V1E1 and ATP6V0B and ATP6V0E1 and ATP6V0A4) or (ATP6V1D and ATP6V0D1 and ATP6V1F and ATP6V1H and ATP6V0A2 and ATP6V1A and ATP6V1B1 and ATP6V0C and ATP6V1C1 and ATP6V1E1 and ATP6V0B and ATP6V1G2 and ATP6V0E1) or (ATP6V1D and ATP6V0D1 and ATP6V1F and ATP6V1H and ATP6V0A2 and ATP6V1A and ATP6V1B1 and ATP6V0C and ATP6V1C1 and ATP6V1E1 and ATP6V0B and ATP6V0E1 and ATP6V1G1) or (ATP6V1D and ATP6V0D1 and ATP6V1F and ATP6V1H and ATP6V0A2 and ATP6V1A and ATP6V1B2 and ATP6V0C and ATP6V1C1 and ATP6V1E1 and ATP6V0B and ATP6V1G2 and ATP6V0E1) or (ATP6V1D and ATP6V0D1 and ATP6V1F and ATP6V1H and ATP6V0A2 and ATP6V1A and ATP6V1B2 and ATP6V0C and ATP6V1C1 and ATP6V1E1 and ATP6V0B and ATP6V0E1 and ATP6V1G1) or (ATP6V1D and ATP6V0D1 and ATP6V1F and ATP6V1H and ATP6V1A and ATP6V1B1 and ATP6V0C and ATP6V1C1 and ATP6V1E1 and ATP6V0B and ATP6V1G2 and ATP6V0E1 and ATP6V0A1) or (ATP6V1D and ATP6V0D1 and ATP6V1F and ATP6V1H and ATP6V1A and ATP6V1B1 and ATP6V0C and ATP6V1C1 and ATP6V1E1 and ATP6V0B and ATP6V1G2 and ATP6V0E1 and ATP6V0A4) or (ATP6V1D and ATP6V0D1 and ATP6V1F and ATP6V1H and ATP6V1A and ATP6V1B1 and ATP6V0C and ATP6V1C1 and ATP6V1E1 and ATP6V0B and ATP6V0E1 and ATP6V1G1 and ATP6V0A1) or (ATP6V1D and ATP6V0D1 and ATP6V1F and ATP6V1H and ATP6V1A and ATP6V1B1 and ATP6V0C and ATP6V1C1 and ATP6V1E1 and ATP6V0B and ATP6V0E1 and ATP6V1G1 and ATP6V0A4) or (ATP6V1D and ATP6V0D1 and ATP6V1F and ATP6V1H and ATP6V1A and ATP6V1B2 and ATP6V0C and ATP6V1C1 and ATP6V1E1 and ATP6V0B and ATP6V1G2 and ATP6V0E1 and ATP6V0A1) or (ATP6V1D and ATP6V0D1 and ATP6V1F and ATP6V1H and ATP6V1A and ATP6V1B2 and ATP6V0C and ATP6V1C1 and ATP6V1E1 and ATP6V0B and ATP6V1G2 and ATP6V0E1 and ATP6V0A4) or (ATP6V1D and ATP6V0D1 and ATP6V1F and ATP6V1H and ATP6V1A and ATP6V1B2 and ATP6V0C and ATP6V1C1 and ATP6V1E1 and ATP6V0B and ATP6V0E1 and ATP6V1G1 and ATP6V0A1) or (ATP6V1D and ATP6V0D1 and ATP6V1F and ATP6V1H and ATP6V1A and ATP6V1B2 and ATP6V0C and ATP6V1C1 and ATP6V1E1 and ATP6V0B and ATP6V0E1 and ATP6V1G1 and ATP6V0A4) or (ATP6V1D and ATP6V1F and ATP6V1E2 and ATP6V1C2 and ATP6V1G3 and ATP6V0D2 and ATP6V1H and ATP6V0A2 and ATP6V1A and ATP6V1B1 and ATP6V0C and ATP6V0B and ATP6V0E1) or (ATP6V1D and ATP6V1F and ATP6V1E2 and ATP6V1C2 and ATP6V1G3 and ATP6V0D2 and ATP6V1H and ATP6V0A2 and ATP6V1A and ATP6V1B2 and ATP6V0C and ATP6V0B and ATP6V0E1) or (ATP6V1D and ATP6V1F and ATP6V1E2 and ATP6V1C2 and ATP6V1G3 and ATP6V0D2 and ATP6V1H and ATP6V1A and ATP6V1B1 and ATP6V0C and ATP6V0B and ATP6V0E1 and ATP6V0A1) or (ATP6V1D and ATP6V1F and ATP6V1E2 and ATP6V1C2 and ATP6V1G3 and ATP6V0D2 and ATP6V1H and ATP6V1A and ATP6V1B1 and ATP6V0C and ATP6V0B and ATP6V0E1 and ATP6V0A4) or (ATP6V1D and ATP6V1F and ATP6V1E2 and ATP6V1C2 and ATP6V1G3 and ATP6V0D2 and ATP6V1H and ATP6V1A and ATP6V1B2 and ATP6V0C and ATP6V0B and ATP6V0E1 and ATP6V0A1) or (ATP6V1D and ATP6V1F and ATP6V1E2 and ATP6V1C2 and ATP6V1G3 and ATP6V0D2 and ATP6V1H and ATP6V1A and ATP6V1B2 and ATP6V0C and ATP6V0B and ATP6V0E1 and ATP6V0A4) or (ATP6V1D and ATP6V1F and ATP6V1E2 and ATP6V1C2 and ATP6V0D2 and ATP6V1H and ATP6V0A2 and ATP6V1A and ATP6V1B1 and ATP6V0C and ATP6V0B and ATP6V1G2 and ATP6V0E1) or (ATP6V1D and ATP6V1F and ATP6V1E2 and ATP6V1C2 and ATP6V0D2 and ATP6V1H and ATP6V0A2 and ATP6V1A and ATP6V1B1 and ATP6V0C and ATP6V0B and ATP6V0E1 and ATP6V1G1) or (ATP6V1D and ATP6V1F and ATP6V1E2 and ATP6V1C2 and ATP6V0D2 and ATP6V1H and ATP6V0A2 and ATP6V1A and ATP6V1B2 and ATP6V0C and ATP6V0B and ATP6V1G2 and ATP6V0E1) or (ATP6V1D and ATP6V1F and ATP6V1E2 and ATP6V1C2 and ATP6V0D2 and ATP6V1H and ATP6V0A2 and ATP6V1A and ATP6V1B2 and ATP6V0C and ATP6V0B and ATP6V0E1 and ATP6V1G1) or (ATP6V1D and ATP6V1F and ATP6V1E2 and ATP6V1C2 and ATP6V0D2 and ATP6V1H and ATP6V1A and ATP6V1B1 and ATP6V0C and ATP6V0B and ATP6V1G2 and ATP6V0E1 and ATP6V0A1) or (ATP6V1D and ATP6V1F and ATP6V1E2 and ATP6V1C2 and ATP6V0D2 and ATP6V1H and ATP6V1A and ATP6V1B1 and ATP6V0C and ATP6V0B and ATP6V1G2 and ATP6V0E1 and ATP6V0A4) or (ATP6V1D and ATP6V1F and ATP6V1E2 and ATP6V1C2 and ATP6V0D2 and ATP6V1H and ATP6V1A and ATP6V1B1 and ATP6V0C and ATP6V0B and ATP6V0E1 and ATP6V1G1 and ATP6V0A1) or (ATP6V1D and ATP6V1F and ATP6V1E2 and ATP6V1C2 and ATP6V0D2 and ATP6V1H and ATP6V1A and ATP6V1B1 and ATP6V0C and ATP6V0B and ATP6V0E1 and ATP6V1G1 and ATP6V0A4) or (ATP6V1D and ATP6V1F and ATP6V1E2 and ATP6V1C2 and ATP6V0D2 and ATP6V1H and ATP6V1A and ATP6V1B2 and ATP6V0C and ATP6V0B and ATP6V1G2 and ATP6V0E1 and ATP6V0A1) or (ATP6V1D and ATP6V1F and ATP6V1E2 and ATP6V1C2 and ATP6V0D2 and ATP6V1H and ATP6V1A and ATP6V1B2 and ATP6V0C and ATP6V0B and ATP6V1G2 and ATP6V0E1 and ATP6V0A4) or (ATP6V1D and ATP6V1F and ATP6V1E2 and ATP6V1C2 and ATP6V0D2 and ATP6V1H and ATP6V1A and ATP6V1B2 and ATP6V0C and ATP6V0B and ATP6V0E1 and ATP6V1G1 and ATP6V0A1) or (ATP6V1D and ATP6V1F and ATP6V1E2 and ATP6V1C2 and ATP6V0D2 and ATP6V1H and ATP6V1A and ATP6V1B2 and ATP6V0C and ATP6V0B and ATP6V0E1 and ATP6V1G1 and ATP6V0A4) or (ATP6V1D and ATP6V1F and ATP6V1E2 and ATP6V1G3 and ATP6V0D2 and ATP6V1H and ATP6V0A2 and ATP6V1A and ATP6V1B1 and ATP6V0C and ATP6V1C1 and ATP6V0B and ATP6V0E1) or (ATP6V1D and ATP6V1F and ATP6V1E2 and ATP6V1G3 and ATP6V0D2 and ATP6V1H and ATP6V0A2 and ATP6V1A and ATP6V1B2 and ATP6V0C and ATP6V1C1 and ATP6V0B and ATP6V0E1) or (ATP6V1D and ATP6V1F and ATP6V1E2 and ATP6V1G3 and ATP6V0D2 and ATP6V1H and ATP6V1A and ATP6V1B1 and ATP6V0C and ATP6V1C1 and ATP6V0B and ATP6V0E1 and ATP6V0A1) or (ATP6V1D and ATP6V1F and ATP6V1E2 and ATP6V1G3 and ATP6V0D2 and ATP6V1H and ATP6V1A and ATP6V1B1 and ATP6V0C and ATP6V1C1 and ATP6V0B and ATP6V0E1 and ATP6V0A4) or (ATP6V1D and ATP6V1F and ATP6V1E2 and ATP6V1G3 and ATP6V0D2 and ATP6V1H and ATP6V1A and ATP6V1B2 and ATP6V0C and ATP6V1C1 and ATP6V0B and ATP6V0E1 and ATP6V0A1) or (ATP6V1D and ATP6V1F and ATP6V1E2 and ATP6V1G3 and ATP6V0D2 and ATP6V1H and ATP6V1A and ATP6V1B2 and ATP6V0C and ATP6V1C1 and ATP6V0B and ATP6V0E1 and ATP6V0A4) or (ATP6V1D and ATP6V1F and ATP6V1E2 and ATP6V0D2 and ATP6V1H and ATP6V0A2 and ATP6V1A and ATP6V1B1 and ATP6V0C and ATP6V1C1 and ATP6V0B and ATP6V1G2 and ATP6V0E1) or (ATP6V1D and ATP6V1F and ATP6V1E2 and ATP6V0D2 and ATP6V1H and ATP6V0A2 and ATP6V1A and ATP6V1B1 and ATP6V0C and ATP6V1C1 and ATP6V0B and ATP6V0E1 and ATP6V1G1) or (ATP6V1D and ATP6V1F and ATP6V1E2 and ATP6V0D2 and ATP6V1H and ATP6V0A2 and ATP6V1A and ATP6V1B2 and ATP6V0C and ATP6V1C1 and ATP6V0B and ATP6V1G2 and ATP6V0E1) or (ATP6V1D and ATP6V1F and ATP6V1E2 and ATP6V0D2 and ATP6V1H and ATP6V0A2 and ATP6V1A and ATP6V1B2 and ATP6V0C and ATP6V1C1 and ATP6V0B and ATP6V0E1 and ATP6V1G1) or (ATP6V1D and ATP6V1F and ATP6V1E2 and ATP6V0D2 and ATP6V1H and ATP6V1A and ATP6V1B1 and ATP6V0C and ATP6V1C1 and ATP6V0B and ATP6V1G2 and ATP6V0E1 and ATP6V0A1) or (ATP6V1D and ATP6V1F and ATP6V1E2 and ATP6V0D2 and ATP6V1H and ATP6V1A and ATP6V1B1 and ATP6V0C and ATP6V1C1 and ATP6V0B and ATP6V1G2 and ATP6V0E1 and ATP6V0A4) or (ATP6V1D and ATP6V1F and ATP6V1E2 and ATP6V0D2 and ATP6V1H and ATP6V1A and ATP6V1B1 and ATP6V0C and ATP6V1C1 and ATP6V0B and ATP6V0E1 and ATP6V1G1 and ATP6V0A1) or (ATP6V1D and ATP6V1F and ATP6V1E2 and ATP6V0D2 and ATP6V1H and ATP6V1A and ATP6V1B1 and ATP6V0C and ATP6V1C1 and ATP6V0B and ATP6V0E1 and ATP6V1G1 and ATP6V0A4) or (ATP6V1D and ATP6V1F and ATP6V1E2 and ATP6V0D2 and ATP6V1H and ATP6V1A and ATP6V1B2 and ATP6V0C and ATP6V1C1 and ATP6V0B and ATP6V1G2 and ATP6V0E1 and ATP6V0A1) or (ATP6V1D and ATP6V1F and ATP6V1E2 and ATP6V0D2 and ATP6V1H and ATP6V1A and ATP6V1B2 and ATP6V0C and ATP6V1C1 and ATP6V0B and ATP6V1G2 and ATP6V0E1 and ATP6V0A4) or (ATP6V1D and ATP6V1F and ATP6V1E2 and ATP6V0D2 and ATP6V1H and ATP6V1A and ATP6V1B2 and ATP6V0C and ATP6V1C1 and ATP6V0B and ATP6V0E1 and ATP6V1G1 and ATP6V0A1) or (ATP6V1D and ATP6V1F and ATP6V1E2 and ATP6V0D2 and ATP6V1H and ATP6V1A and ATP6V1B2 and ATP6V0C and ATP6V1C1 and ATP6V0B and ATP6V0E1 and ATP6V1G1 and ATP6V0A4) or (ATP6V1D and ATP6V1F and ATP6V1C2 and ATP6V1G3 and ATP6V0D2 and ATP6V1H and ATP6V0A2 and ATP6V1A and ATP6V1B1 and ATP6V0C and ATP6V1E1 and ATP6V0B and ATP6V0E1) or (ATP6V1D and ATP6V1F and ATP6V1C2 and ATP6V1G3 and ATP6V0D2 and ATP6V1H and ATP6V0A2 and ATP6V1A and ATP6V1B2 and ATP6V0C and ATP6V1E1 and ATP6V0B and ATP6V0E1) or (ATP6V1D and ATP6V1F and ATP6V1C2 and ATP6V1G3 and ATP6V0D2 and ATP6V1H and ATP6V1A and ATP6V1B1 and ATP6V0C and ATP6V1E1 and ATP6V0B and ATP6V0E1 and ATP6V0A1) or (ATP6V1D and ATP6V1F and ATP6V1C2 and ATP6V1G3 and ATP6V0D2 and ATP6V1H and ATP6V1A and ATP6V1B1 and ATP6V0C and ATP6V1E1 and ATP6V0B and ATP6V0E1 and ATP6V0A4) or (ATP6V1D and ATP6V1F and ATP6V1C2 and ATP6V1G3 and ATP6V0D2 and ATP6V1H and ATP6V1A and ATP6V1B2 and ATP6V0C and ATP6V1E1 and ATP6V0B and ATP6V0E1 and ATP6V0A1) or (ATP6V1D and ATP6V1F and ATP6V1C2 and ATP6V1G3 and ATP6V0D2 and ATP6V1H and ATP6V1A and ATP6V1B2 and ATP6V0C and ATP6V1E1 and ATP6V0B and ATP6V0E1 and ATP6V0A4) or (ATP6V1D and ATP6V1F and ATP6V1C2 and ATP6V0D2 and ATP6V1H and ATP6V0A2 and ATP6V1A and ATP6V1B1 and ATP6V0C and ATP6V1E1 and ATP6V0B and ATP6V1G2 and ATP6V0E1) or (ATP6V1D and ATP6V1F and ATP6V1C2 and ATP6V0D2 and ATP6V1H and ATP6V0A2 and ATP6V1A and ATP6V1B1 and ATP6V0C and ATP6V1E1 and ATP6V0B and ATP6V0E1 and ATP6V1G1) or (ATP6V1D and ATP6V1F and ATP6V1C2 and ATP6V0D2 and ATP6V1H and ATP6V0A2 and ATP6V1A and ATP6V1B2 and ATP6V0C and ATP6V1E1 and ATP6V0B and ATP6V1G2 and ATP6V0E1) or (ATP6V1D and ATP6V1F and ATP6V1C2 and ATP6V0D2 and ATP6V1H and ATP6V0A2 and ATP6V1A and ATP6V1B2 and ATP6V0C and ATP6V1E1 and ATP6V0B and ATP6V0E1 and ATP6V1G1) or (ATP6V1D and ATP6V1F and ATP6V1C2 and ATP6V0D2 and ATP6V1H and ATP6V1A and ATP6V1B1 and ATP6V0C and ATP6V1E1 and ATP6V0B and ATP6V1G2 and ATP6V0E1 and ATP6V0A1) or (ATP6V1D and ATP6V1F and ATP6V1C2 and ATP6V0D2 and ATP6V1H and ATP6V1A and ATP6V1B1 and ATP6V0C and ATP6V1E1 and ATP6V0B and ATP6V1G2 and ATP6V0E1 and ATP6V0A4) or (ATP6V1D and ATP6V1F and ATP6V1C2 and ATP6V0D2 and ATP6V1H and ATP6V1A and ATP6V1B1 and ATP6V0C and ATP6V1E1 and ATP6V0B and ATP6V0E1 and ATP6V1G1 and ATP6V0A1) or (ATP6V1D and ATP6V1F and ATP6V1C2 and ATP6V0D2 and ATP6V1H and ATP6V1A and ATP6V1B1 and ATP6V0C and ATP6V1E1 and ATP6V0B and ATP6V0E1 and ATP6V1G1 and ATP6V0A4) or (ATP6V1D and ATP6V1F and ATP6V1C2 and ATP6V0D2 and ATP6V1H and ATP6V1A and ATP6V1B2 and ATP6V0C and ATP6V1E1 and ATP6V0B and ATP6V1G2 and ATP6V0E1 and ATP6V0A1) or (ATP6V1D and ATP6V1F and ATP6V1C2 and ATP6V0D2 and ATP6V1H and ATP6V1A and ATP6V1B2 and ATP6V0C and ATP6V1E1 and ATP6V0B and ATP6V1G2 and ATP6V0E1 and ATP6V0A4) or (ATP6V1D and ATP6V1F and ATP6V1C2 and ATP6V0D2 and ATP6V1H and ATP6V1A and ATP6V1B2 and ATP6V0C and ATP6V1E1 and ATP6V0B and ATP6V0E1 and ATP6V1G1 and ATP6V0A1) or (ATP6V1D and ATP6V1F and ATP6V1C2 and ATP6V0D2 and ATP6V1H and ATP6V1A and ATP6V1B2 and ATP6V0C and ATP6V1E1 and ATP6V0B and ATP6V0E1 and ATP6V1G1 and ATP6V0A4) or (ATP6V1D and ATP6V1F and ATP6V1G3 and ATP6V0D2 and ATP6V1H and ATP6V0A2 and ATP6V1A and ATP6V1B1 and ATP6V0C and ATP6V1C1 and ATP6V1E1 and ATP6V0B and ATP6V0E1) or (ATP6V1D and ATP6V1F and ATP6V1G3 and ATP6V0D2 and ATP6V1H and ATP6V0A2 and ATP6V1A and ATP6V1B2 and ATP6V0C and ATP6V1C1 and ATP6V1E1 and ATP6V0B and ATP6V0E1) or (ATP6V1D and ATP6V1F and ATP6V1G3 and ATP6V0D2 and ATP6V1H and ATP6V1A and ATP6V1B1 and ATP6V0C and ATP6V1C1 and ATP6V1E1 and ATP6V0B and ATP6V0E1 and ATP6V0A1) or (ATP6V1D and ATP6V1F and ATP6V1G3 and ATP6V0D2 and ATP6V1H and ATP6V1A and ATP6V1B1 and ATP6V0C and ATP6V1C1 and ATP6V1E1 and ATP6V0B and ATP6V0E1 and ATP6V0A4) or (ATP6V1D and ATP6V1F and ATP6V1G3 and ATP6V0D2 and ATP6V1H and ATP6V1A and ATP6V1B2 and ATP6V0C and ATP6V1C1 and ATP6V1E1 and ATP6V0B and ATP6V0E1 and ATP6V0A1) or (ATP6V1D and ATP6V1F and ATP6V1G3 and ATP6V0D2 and ATP6V1H and ATP6V1A and ATP6V1B2 and ATP6V0C and ATP6V1C1 and ATP6V1E1 and ATP6V0B and ATP6V0E1 and ATP6V0A4) or (ATP6V1D and ATP6V1F and ATP6V0D2 and ATP6V1H and ATP6V0A2 and ATP6V1A and ATP6V1B1 and ATP6V0C and ATP6V1C1 and ATP6V1E1 and ATP6V0B and ATP6V1G2 and ATP6V0E1) or (ATP6V1D and ATP6V1F and ATP6V0D2 and ATP6V1H and ATP6V0A2 and ATP6V1A and ATP6V1B1 and ATP6V0C and ATP6V1C1 and ATP6V1E1 and ATP6V0B and ATP6V0E1 and ATP6V1G1) or (ATP6V1D and ATP6V1F and ATP6V0D2 and ATP6V1H and ATP6V0A2 and ATP6V1A and
(continued) ATP6V1B2 and ATP6V0C and ATP6V1C1 and ATP6V1E1 and ATP6V0B and ATP6V1G2 and ATP6V0E1) or (ATP6V1D and ATP6V1F and ATP6V0D2 and ATP6V1H and ATP6V0A2 and ATP6V1A and ATP6V1B2 and ATP6V0C and ATP6V1C1 and ATP6V1E1 and ATP6V0B and ATP6V0E1 and ATP6V1G1) or (ATP6V1D and ATP6V1F and ATP6V0D2 and ATP6V1H and ATP6V1A and ATP6V1B1 and ATP6V0C and ATP6V1C1 and ATP6V1E1 and ATP6V0B and ATP6V1G2 and ATP6V0E1 and ATP6V0A1) or (ATP6V1D and ATP6V1F and ATP6V0D2 and ATP6V1H and ATP6V1A and ATP6V1B1 and ATP6V0C and ATP6V1C1 and ATP6V1E1 and ATP6V0B and ATP6V1G2 and ATP6V0E1 and ATP6V0A4) or (ATP6V1D and ATP6V1F and ATP6V0D2 and ATP6V1H and ATP6V1A and ATP6V1B1 and ATP6V0C and ATP6V1C1 and ATP6V1E1 and ATP6V0B and ATP6V0E1 and ATP6V1G1 and ATP6V0A1) or (ATP6V1D and ATP6V1F and ATP6V0D2 and ATP6V1H and ATP6V1A and ATP6V1B1 and ATP6V0C and ATP6V1C1 and ATP6V1E1 and ATP6V0B and ATP6V0E1 and ATP6V1G1 and ATP6V0A4) or (ATP6V1D and ATP6V1F and ATP6V0D2 and ATP6V1H and ATP6V1A and ATP6V1B2 and ATP6V0C and ATP6V1C1 and ATP6V1E1 and ATP6V0B and ATP6V1G2 and ATP6V0E1 and ATP6V0A1) or (ATP6V1D and ATP6V1F and ATP6V0D2 and ATP6V1H and ATP6V1A and ATP6V1B2 and ATP6V0C and ATP6V1C1 and ATP6V1E1 and ATP6V0B and ATP6V1G2 and ATP6V0E1 and ATP6V0A4) or (ATP6V1D and ATP6V1F and ATP6V0D2 and ATP6V1H and ATP6V1A and ATP6V1B2 and ATP6V0C and ATP6V1C1 and ATP6V1E1 and ATP6V0B and ATP6V0E1 and ATP6V1G1 and ATP6V0A1) or (ATP6V1D and ATP6V1F and ATP6V0D2 and ATP6V1H and ATP6V1A and ATP6V1B2 and ATP6V0C and ATP6V1C1 and ATP6V1E1 and ATP6V0B and ATP6V0E1 and ATP6V1G1 and ATP6V0A4). PMID 10224039, 12628346.
- Digalactosylceramide [cytoplasm] ⇌ Digalactosylceramide [lysosome]. digalside hs intracellular transport, no gene assigned. unknown mechanism for transport - however must get to other intracellular compartments (e.g. lysosome for degradation) NJ
- N-acyl-beta-D-galactosylsphingosine [cytoplasm] ⇌ N-acyl-beta-D-galactosylsphingosine [lysosome]. galactocerebroside intracellular transport, no gene assigned. unknown mechanism for transport - not known if it is energy dependent or not, recycling and IC transport is important to get it to other areas of the cell NJ
- D-galactose [lysosome] → D-galactose [cytoplasm]. galactose efflux from lysosome, no gene assigned. PMID 1751541, 8993166.
- H2O [cytoplasm] ⇌ H2O [lysosome]. H2O transport, lysosomal, no gene assigned.
- keratan sulfate II (core 2-linked) [extracellular space] → keratan sulfate II (core 2-linked) [lysosome]. keratan sulfate II (core 2) transport, extracellular to lysosome, no gene assigned.
- sulfate [lysosome] ⇌ sulfate [cytoplasm]. Sulfate transport (lysosome), no gene assigned. PMID 10535998, 15607730.
- UDP-N-acetyl-D-galactosamine(2-) [cytoplasm] ⇌ UDP-N-acetyl-D-galactosamine(2-) [lysosome]. udpacgal intracellular transport, no gene assigned. unknown mechanism for transport - there are UDPACGAL-translocators for ER and Golgi, however no info on lysosomal - poor support for this NJ
- UDP(3-) [cytoplasm] ⇌ UDP(3-) [lysosome]. udp intracellular transport, no gene assigned. unknown mechanism for transport - not known if it is energy dependent or not, recycling and IC transport is important to get it to other areas of the cell (e.g. plasma membrane) - translocators have been found for ER and Golgi - none found for lysosome yet so non-mechanistic transporter added - in future this will need to be revised _when_ a translocator is found NJ

Genes: SLC17A5, TCIRG1, ATP6V1D, ATP6V0D1, ATP6V1F, ATP6V1E2, ATP6V1C2, ATP6V1G3, ATP6V1H, ATP6V1A, ATP6V1B1, ATP6V0C, ATP6V0B, ATP6V0E1, ATP6V1B2, ATP6V1G2, ATP6V1G1, ATP6V1C1, ATP6V1E1, ATP6V0D2, ATP6V0A2, ATP6V0A1, ATP6V0A4